One subsystem of Escherichia_coli_K12_SEED_model (yw595/SEED), a genome-scale metabolic model of Escherichia coli K-12: 6 reactions and 6 genes.
The model file names no subsystems; reactions are grouped by the subsystem or pathway that their identifiers have in BiGG, VMH, KEGG or MetaCyc, so a group may be only a fragment of its pathway.

reaction | equation | compartment | EC | gene rule | PMID
isocitrate hydro-lyase | Isocitrate ⇌ H2O + cis-Aconitate | cytosol | 4.2.1.3 | b0118orb1276 | -
citrate hydro-lyase | Citrate ⇌ H2O + cis-Aconitate | cytosol | 4.2.1.3 | b1276orb0118 | -
(S)-Malate hydro-lyase | L-Malate ⇌ H2O + Fumarate | cytosol | 4.2.1.2 | b1612orb4122orb1611 | -
(S)-malate:NAD+ oxidoreductase | NAD + L-Malate ⇌ NADH + Oxaloacetate + H+ | cytosol | 1.1.1.299, 1.1.1.37 | mdh | -
Citrate oxaloacetate-lyase ((pro-3S)-CH2COO- -> acetyl-CoA) | H2O + Acetyl-CoA + Oxaloacetate → CoA + H+ + Citrate | cytosol | 2.3.3.3 | gltA | -
Succinate:CoA ligase (ADP-forming) | ATP + CoA + Succinate ⇌ ADP + Phosphate + Succinyl-CoA | cytosol | 6.2.1.5 | b0728andb0729 | -

Subsystem: Citrate cycle (TCA cycle)